A KEGG organism pathway
Organism: Bifidobacterium adolescentis JCM 19861 (Prokaryotes > Bacteria > Actinomycetota > Bifidobacterium) (part 3 of 4)
Derived from the reference map by orthology, which does not show that the pathway is active here.

Reaction sequence 40 (genes listed for only part of it):
3. 4-Amino-2-methyl-5-(phosphooxymethyl)pyrimidine <=> 4-Amino-5-hydroxymethyl-2-methylpyrimidine diphosphate. ATP + 4-Amino-2-methyl-5-(phosphooxymethyl)pyrimidine <=> ADP + 4-Amino-5-hydroxymethyl-2-methylpyrimidine diphosphate (R04509, EC 2.7.4.7). Catalysed by hydroxymethylpyrimidine/phosphomethylpyrimidine kinase: B19861_14510.
4. 4-Amino-5-hydroxymethyl-2-methylpyrimidine diphosphate + 4-Methyl-5-(2-phosphooxyethyl)thiazole <=> Thiamin monophosphate. Reaction R03223. No gene is listed for this step.

Reaction sequence 41 (genes listed for only part of it):
1. Decaprenol phosphate + UDP-N-acetyl-D-glucosamine <=> GlcNAc-pyrophosphoryldecaprenol. UDP-N-acetyl-D-glucosamine + Decaprenol phosphate <=> UMP + GlcNAc-pyrophosphoryldecaprenol (R12075, EC 2.7.8.35). Catalysed by UDP-GlcNAc:undecaprenyl-phosphate/decaprenyl-phosphate GlcNAc-1-phosphate transferase: B19861_04320.
2. GlcNAc-pyrophosphoryldecaprenol + dTDP-L-rhamnose <=> Rhamnosyl-N-acetyl-glucosaminyl-decaprenyl diphosphate. Reaction R12077. No gene is listed for this step.
3. Rhamnosyl-N-acetyl-glucosaminyl-decaprenyl diphosphate + UDP-alpha-D-galactofuranose <=> Glycolipid 3. UDP-alpha-D-galactofuranose + Rhamnosyl-N-acetyl-glucosaminyl-decaprenyl diphosphate <=> UDP + Glycolipid 3 (R12078, EC 2.4.1.287). Catalysed by rhamnopyranosyl-N-acetylglucosaminyl-diphospho-decaprenol beta-1,3/1,4-galactofuranosyltransferase: B19861_11440.
4. Glycolipid 3 <=> Glycolipid 4. UDP-alpha-D-galactofuranose + Glycolipid 3 <=> UDP + Glycolipid 4 (R12079, EC 2.4.1.287). Catalysed by rhamnopyranosyl-N-acetylglucosaminyl-diphospho-decaprenol beta-1,3/1,4-galactofuranosyltransferase: B19861_11440.
5. Glycolipid 4 <=> Glycolipid 5. Reaction R12080. No gene is listed for this step.

Further reactions:
* Propanoyl-CoA <=> (S)-Methylmalonyl-CoA. ATP + Propanoyl-CoA + HCO3- <=> ADP + Orthophosphate + (S)-Methylmalonyl-CoA (R01859, EC 6.4.1.3). Catalysed by propionyl-CoA carboxylase beta subunit: B19861_02530; acetyl-CoA/propionyl-CoA/long-chain acyl-CoA carboxylase, biotin carboxylase, biotin carboxyl carrier protein: B19861_00660, B19861_02520.
* Acetaldehyde <=> Acetyl-CoA. Acetaldehyde + CoA + NAD+ <=> Acetyl-CoA + NADH + H+ (R00228, EC 1.2.1.10). Catalysed by acetaldehyde dehydrogenase / alcohol dehydrogenase: adhE (B19861_03150).
* Phosphoenolpyruvate <=> Oxaloacetate. Orthophosphate + Oxaloacetate <=> H2O + Phosphoenolpyruvate + CO2 (R00345, EC 4.1.1.31). Catalysed by phosphoenolpyruvate carboxylase: B19861_00140.
* 2-Oxoglutarate <=> L-Glutamate. L-Glutamate + NADP+ + H2O <=> 2-Oxoglutarate + Ammonia + NADPH + H+ (R00248, EC 1.4.1.13, 1.4.1.4). Catalysed by glutamate dehydrogenase (NADP+): gdhA (B19861_00080); glutamate synthase (NADPH) large chain: gltB (B19861_08290); glutamate synthase (NADPH) small chain: B19861_08300.
* 5'-Methylthioadenosine <=> 5-Methylthio-D-ribose. 5'-Methylthioadenosine + H2O <=> Adenine + 5-Methylthio-D-ribose (R01401, EC 3.2.2.9). Catalysed by adenosylhomocysteine nucleosidase: mtnN.
* 5'-Methylthioadenosine <=> S-Methyl-5-thio-D-ribose 1-phosphate. 5'-Methylthioadenosine + Orthophosphate <=> Adenine + S-Methyl-5-thio-D-ribose 1-phosphate (R01402, EC 2.4.2.28). Catalysed by purine-nucleoside/S-methyl-5'-thioadenosine phosphorylase / adenosine deaminase: B19861_02660.
* D-Glycerate <=> 2-Phospho-D-glycerate. D-Glycerate + ATP <=> 2-Phospho-D-glycerate + ADP (R08572, EC 2.7.1.165). Catalysed by glycerate 2-kinase: B19861_14960.
* L-Glutamate <=> L-Glutamyl-tRNA(Glu). tRNA(Glu) + L-Glutamate + ATP <=> L-Glutamyl-tRNA(Glu) + Diphosphate + AMP (R05578, EC 6.1.1.17). Catalysed by glutamyl-tRNA synthetase: gltX (B19861_01690).
* 2-Phosphoglycolate <=> Glycolate. 2-Phosphoglycolate + H2O <=> Glycolate + Orthophosphate (R01334, EC 3.1.3.18). Catalysed by phosphoglycolate phosphatase: B19861_09030.
* Glycine <=> Ammonia. Glycine + Tetrahydrofolate + NAD+ <=> 5,10-Methylenetetrahydrofolate + Ammonia + CO2 + NADH + H+ (R01221, EC 1.4.1.27). Catalysed by dihydrolipoyl dehydrogenase: B19861_11300; glycine cleavage system H protein: gcvH (B19861_15890).
* Guanosine <=> alpha-D-Ribose 1-phosphate. Guanosine + Orthophosphate <=> Guanine + alpha-D-Ribose 1-phosphate (R02147, EC 2.4.2.1). Catalysed by purine-nucleoside/S-methyl-5'-thioadenosine phosphorylase / adenosine deaminase: B19861_02660.
* 2,5-Diamino-6-(5-phospho-D-ribosylamino)pyrimidin-4(3H)-one <=> 5-Amino-6-(5'-phosphoribosylamino)uracil. 2,5-Diamino-6-(5-phospho-D-ribosylamino)pyrimidin-4(3H)-one + H2O <=> 5-Amino-6-(5'-phosphoribosylamino)uracil + Ammonia (R03459, EC 3.5.4.26). Catalysed by diaminohydroxyphosphoribosylaminopyrimidine deaminase / 5-amino-6-(5-phosphoribosylamino)uracil reductase: B19861_04030.
* 5-Amino-6-(5'-phosphoribosylamino)uracil <=> 5-Amino-6-(5'-phospho-D-ribitylamino)uracil. 5-Amino-6-(5'-phospho-D-ribitylamino)uracil + NADP+ <=> 5-Amino-6-(5'-phosphoribosylamino)uracil + NADPH + H+ (R03458, EC 1.1.1.193). Catalysed by diaminohydroxyphosphoribosylaminopyrimidine deaminase / 5-amino-6-(5-phosphoribosylamino)uracil reductase: B19861_04030.
* Riboflavin <=> FMN. ATP + Riboflavin <=> ADP + FMN (R00549, EC 2.7.1.26). Catalysed by riboflavin kinase / FMN adenylyltransferase: B19861_03530.
* FMN <=> FAD. ATP + FMN <=> Diphosphate + FAD (R00161, EC 2.7.7.2). Catalysed by riboflavin kinase / FMN adenylyltransferase: B19861_03530.
* Sulfur-carrier protein <=> Adenylyl-[sulfur-carrier protein]. Sulfur-carrier protein + ATP <=> Adenylyl-[sulfur-carrier protein] + Diphosphate (R07459, EC 2.7.7.73). Catalysed by sulfur carrier protein ThiS adenylyltransferase: thiF (B19861_00800).
* 1-Deoxy-D-xylulose 5-phosphate + Iminoglycine + Thiocarboxy-[sulfur-carrier protein] <=> 2-[(2R,5Z)-2-Carboxy-4-methylthiazol-5(2H)-ylidene]ethyl phosphate. 1-Deoxy-D-xylulose 5-phosphate + Iminoglycine + Thiocarboxy-[sulfur-carrier protein] <=> 2-[(2R,5Z)-2-Carboxy-4-methylthiazol-5(2H)-ylidene]ethyl phosphate + Sulfur-carrier protein + 2 H2O (R10247, EC 2.8.1.10). Catalysed by thiazole synthase: B19861_00790.
* 1,4-Dihydroxy-2-naphthoate + all-trans-Polyprenyl diphosphate <=> Demethylmenaquinol. all-trans-Polyprenyl diphosphate + 1,4-Dihydroxy-2-naphthoate <=> Demethylmenaquinol + Diphosphate + CO2 (R10757, EC 2.5.1.74). Catalysed by 1,4-dihydroxy-2-naphthoate polyprenyltransferase: menA (B19861_03720).
* UDP-glucose <=> UDP-glucuronate. UDP-glucose + H2O + 2 NAD+ <=> UDP-glucuronate + 2 NADH + 2 H+ (R00286, EC 1.1.1.22). Catalysed by UDPglucose 6-dehydrogenase: B19861_16250, B19861_17210.
* D-Xylulose <=> D-Xylulose 5-phosphate. ATP + D-Xylulose <=> ADP + D-Xylulose 5-phosphate (R01639, EC 2.7.1.17). Catalysed by xylulokinase: B19861_04170.
* Nicotinate D-ribonucleotide <=> Deamino-NAD+. ATP + Nicotinate D-ribonucleotide <=> Diphosphate + Deamino-NAD+ (R03005, EC 2.7.7.18). Catalysed by nicotinate-nucleotide adenylyltransferase: nadD (B19861_10770).
* Deamino-NAD+ <=> NAD+. ATP + Deamino-NAD+ + L-Glutamine + H2O <=> AMP + Diphosphate + NAD+ + L-Glutamate (R00257, EC 6.3.5.1). Catalysed by NAD+ synthase (glutamine-hydrolysing): B19861_12140.
* (Z)-But-2-ene-1,2,3-tricarboxylate <=> (2S,3R)-3-Hydroxybutane-1,2,3-tricarboxylate. (2S,3R)-3-Hydroxybutane-1,2,3-tricarboxylate <=> (Z)-But-2-ene-1,2,3-tricarboxylate + H2O (R04425, EC 4.2.1.99). Catalysed by aconitate hydratase A / 2-methylisocitrate dehydratase: acnA.
* L-Leucine <=> 4-Methyl-2-oxopentanoate. L-Leucine + 2-Oxoglutarate <=> 4-Methyl-2-oxopentanoate + L-Glutamate (R01090, EC 2.6.1.42). Catalysed by branched-chain amino acid aminotransferase: B19861_08240.
* Oxaloacetate <=> L-Aspartate. L-Aspartate + 2-Oxoglutarate <=> Oxaloacetate + L-Glutamate (R00355, EC 2.6.1.1). Catalysed by aspartate aminotransferase: B19861_02430; aspartate aminotransferase: B19861_01890.
* Pyruvate <=> L-Alanine. L-Alanine + 2-Oxoglutarate <=> Pyruvate + L-Glutamate (R00258, EC 2.6.1.2). Catalysed by alanine-synthesizing transaminase: B19861_09160.
* Indoleglycerol phosphate <=> Indole. Indoleglycerol phosphate <=> Indole + D-Glyceraldehyde 3-phosphate (R02340, EC 4.2.1.20). Catalysed by tryptophan synthase alpha chain: trpA (B19861_08720); tryptophan synthase beta chain: B19861_08710.
* 5,10-Methylenetetrahydrofolate <=> 5-Methyltetrahydrofolate. 5-Methyltetrahydrofolate + NAD+ <=> 5,10-Methylenetetrahydrofolate + NADH + H+ (R07168, EC 1.5.1.54). Catalysed by methylenetetrahydrofolate reductase (NADH): metF (B19861_08380).
* 2-Oxo-3-hydroxy-4-phosphobutanoate <=> O-Phospho-4-hydroxy-L-threonine. O-Phospho-4-hydroxy-L-threonine + 2-Oxoglutarate <=> 2-Oxo-3-hydroxy-4-phosphobutanoate + L-Glutamate (R05085, EC 2.6.1.52). Catalysed by phosphoserine aminotransferase: serC.
* Adenosine <=> Inosine. Adenosine + H2O <=> Inosine + Ammonia (R01560, EC 3.5.4.4). Catalysed by purine-nucleoside/S-methyl-5'-thioadenosine phosphorylase / adenosine deaminase: B19861_02660.
* Inosine <=> Hypoxanthine. Inosine + Orthophosphate <=> Hypoxanthine + alpha-D-Ribose 1-phosphate (R01863, EC 2.4.2.1). Catalysed by purine-nucleoside/S-methyl-5'-thioadenosine phosphorylase / adenosine deaminase: B19861_02660.
* Thiamin monophosphate <=> Thiamine. Thiamin monophosphate + H2O <=> Thiamine + Orthophosphate (R02135, EC 3.1.3.1). Catalysed by alkaline phosphatase: phoA.
* Thiamine <=> Thiamin diphosphate. ATP + Thiamine <=> AMP + Thiamin diphosphate (R00619, EC 2.7.6.2). Catalysed by thiamine pyrophosphokinase: B19861_13000.
* L-Threonine <=> 2-Oxobutanoate. L-Threonine <=> 2-Oxobutanoate + Ammonia (R00996, EC 4.3.1.19). Catalysed by threonine dehydratase: ilvA (B19861_18080).
* L-Serine <=> O-Acetyl-L-serine. L-Serine + Acetyl-CoA <=> O-Acetyl-L-serine + CoA (R00586, EC 2.3.1.30). Catalysed by serine O-acetyltransferase: B19861_16210.
* Ammonia <=> L-Glutamine. ATP + L-Glutamate + Ammonia <=> ADP + Orthophosphate + L-Glutamine (R00253, EC 6.3.1.2). Catalysed by glutamine synthetase: glnA_1 (B19861_11280), glnA_2 (B19861_14150).
* Very-long-chain acyl-CoA <=> Very-long-chain alpha-carboxyacyl-CoA. ATP + Very-long-chain acyl-CoA + HCO3- <=> ADP + Orthophosphate + Very-long-chain alpha-carboxyacyl-CoA (R13256, EC 6.4.1.-). Catalysed by acetyl-CoA/propionyl-CoA/long-chain acyl-CoA carboxylase, biotin carboxylase, biotin carboxyl carrier protein: B19861_00660, B19861_02520.
* Chorismate <=> Anthranilate. Chorismate + Ammonia <=> Anthranilate + Pyruvate + H2O (R00985, EC 4.1.3.27). Catalysed by anthranilate synthase component I: trpE (B19861_08700).
* Chorismate <=> Anthranilate. Chorismate + L-Glutamine <=> Anthranilate + Pyruvate + L-Glutamate (R00986, EC 4.1.3.27). Catalysed by anthranilate synthase component I: trpE.
* Anthranilate <=> N-(5-Phospho-D-ribosyl)anthranilate. N-(5-Phospho-D-ribosyl)anthranilate + Diphosphate <=> Anthranilate + 5-Phospho-alpha-D-ribose 1-diphosphate (R01073, EC 2.4.2.18). Catalysed by anthranilate phosphoribosyltransferase: trpD (B19861_12400).
* N-(5-Phospho-D-ribosyl)anthranilate <=> 1-(2-Carboxyphenylamino)-1-deoxy-D-ribulose 5-phosphate (R03509, EC 5.3.1.24). Catalysed by phosphoribosyl isomerase A: priA.
* Indoleglycerol phosphate <=> L-Tryptophan. L-Serine + Indoleglycerol phosphate <=> L-Tryptophan + D-Glyceraldehyde 3-phosphate + H2O (R02722, EC 4.2.1.20). Catalysed by tryptophan synthase alpha chain: trpA; tryptophan synthase beta chain: B19861_08710.
* L-Aspartate <=> beta-Alanine. L-Aspartate <=> beta-Alanine + CO2 (R00489, EC 4.1.1.15). Catalysed by glutamate decarboxylase: B19861_15360.
* O-Phospho-L-homoserine <=> L-Threonine. O-Phospho-L-homoserine + H2O <=> L-Threonine + Orthophosphate (R01466, EC 4.2.3.1). Catalysed by threonine synthase: thrC (B19861_10810).
* L-Ribulose 5-phosphate <=> D-Xylulose 5-phosphate (R05850, EC 5.1.3.4). Catalysed by L-ribulose-5-phosphate 4-epimerase: B19861_16460.
* L-Serine <=> Pyruvate. L-Serine <=> Pyruvate + Ammonia (R00220, EC 4.3.1.17, 4.3.1.19). Catalysed by L-serine dehydratase: B19861_07250; threonine dehydratase: ilvA.
* L-Glutamate + L-Cysteine <=> gamma-L-Glutamyl-L-cysteine. ATP + L-Glutamate + L-Cysteine <=> ADP + Orthophosphate + gamma-L-Glutamyl-L-cysteine (R00894, EC 6.3.2.2). Catalysed by glutamate---cysteine ligase: B19861_15110.
* L-Serine + L-Homocysteine <=> L-Cystathionine. L-Serine + L-Homocysteine <=> L-Cystathionine + H2O (R01290, EC 4.2.1.22). Catalysed by cystathionine beta-synthase: B19861_04700.
* 1D-myo-Inositol 3-phosphate <=> myo-Inositol. 1D-myo-Inositol 3-phosphate + H2O <=> myo-Inositol + Orthophosphate (R01187, EC 3.1.3.25). Catalysed by myo-inositol-1(or 4)-monophosphatase: B19861_05380.
* Dihydrolipoylprotein <=> Lipoylprotein. Dihydrolipoylprotein + NAD+ <=> Lipoylprotein + NADH + H+ (R03815, EC 1.8.1.4). Catalysed by dihydrolipoyl dehydrogenase: B19861_11300.
* 1-Acyl-sn-glycerol 3-phosphate <=> Phosphatidate. Phosphatidate + CoA <=> 1-Acyl-sn-glycerol 3-phosphate + Acyl-CoA (R02241, EC 2.3.1.51). Catalysed by 1-acyl-sn-glycerol-3-phosphate acyltransferase: B19861_12360.
* (S)-1-Pyrroline-5-carboxylate <=> L-Proline. L-Proline + NAD+ <=> (S)-1-Pyrroline-5-carboxylate + NADH + H+ (R01248, EC 1.5.1.2). Catalysed by pyrroline-5-carboxylate reductase: proC.
* L-Glutamate <=> 4-Aminobutanoate. L-Glutamate <=> 4-Aminobutanoate + CO2 (R00261, EC 4.1.1.15). Catalysed by glutamate decarboxylase: B19861_15360.
* Phosphatidate <=> CDP-diacylglycerol. CTP + Phosphatidate <=> Diphosphate + CDP-diacylglycerol (R01799, EC 2.7.7.41). Catalysed by phosphatidate cytidylyltransferase: B19861_08660.
* L-Arogenate <=> L-Phenylalanine. L-Arogenate <=> L-Phenylalanine + H2O + CO2 (R00691, EC 4.2.1.51). Catalysed by chorismate mutase / prephenate dehydratase: B19861_12890.
* UDP-alpha-D-galactose <=> UDP-alpha-D-galactofuranose (R00505, EC 5.4.99.9). Catalysed by UDP-galactopyranose mutase: glf (B19861_01510).
* Hexadecanoic acid <=> Palmitoyl-CoA. ATP + Hexadecanoic acid + CoA <=> AMP + Palmitoyl-CoA + Diphosphate (R01280, EC 6.2.1.3). Catalysed by long-chain-fatty-acid---CoA ligase: B19861_08020, B19861_08550, B19861_08600, B19861_16440.
* D-Ribose 5-phosphate <=> 5-Phospho-alpha-D-ribose 1-diphosphate. ATP + D-Ribose 5-phosphate <=> AMP + 5-Phospho-alpha-D-ribose 1-diphosphate (R01049, EC 2.7.6.1). Catalysed by ribose-phosphate pyrophosphokinase: B19861_10760, B19861_17130.
* D-Ribose 5-phosphate + D-Glyceraldehyde 3-phosphate + L-Glutamine <=> Pyridoxal phosphate. D-Ribose 5-phosphate + D-Glyceraldehyde 3-phosphate + L-Glutamine <=> Pyridoxal phosphate + L-Glutamate + 3 H2O + Orthophosphate (R10089, EC 4.3.3.6). Catalysed by pyridoxal 5'-phosphate synthase pdxS subunit: pdxS (B19861_16420); pyridoxal 5'-phosphate synthase pdxT subunit: pdxT (B19861_16410).
* 2-Oxoadipate <=> Glutaryl-CoA. 2-Oxoadipate + CoA + NAD+ <=> Glutaryl-CoA + CO2 + NADH + H+ (R01933, EC 1.2.1.-). Catalysed by dihydrolipoyl dehydrogenase: B19861_11300.
* Malonyl-[acyl-carrier protein] + Hexadecanoyl-[acp] <=> 3-Oxostearoyl-[acp]. Hexadecanoyl-[acp] + Malonyl-[acyl-carrier protein] <=> 3-Oxostearoyl-[acp] + Acyl-carrier protein + CO2 (R07762, EC 2.3.1.-). Catalysed by fatty acid synthase, bacteria type: B19861_02540.
* 3-Oxostearoyl-[acp] <=> (3R)-3-Hydroxyoctadecanoyl-[acyl-carrier protein]. 3-Oxostearoyl-[acp] + NADPH + H+ <=> (3R)-3-Hydroxyoctadecanoyl-[acyl-carrier protein] + NADP+ (R07763, EC 2.3.1.-). Catalysed by fatty acid synthase, bacteria type: B19861_02540.
* (3R)-3-Hydroxyoctadecanoyl-[acyl-carrier protein] <=> (2E)-Octadecenoyl-[acp]. (3R)-3-Hydroxyoctadecanoyl-[acyl-carrier protein] <=> (2E)-Octadecenoyl-[acp] + H2O (R07764, EC 2.3.1.-). Catalysed by fatty acid synthase, bacteria type: B19861_02540.
* (2E)-Octadecenoyl-[acp] <=> Octadecanoyl-[acyl-carrier protein]. (2E)-Octadecenoyl-[acp] + NADH + H+ <=> Octadecanoyl-[acyl-carrier protein] + NAD+ (R07765, EC 2.3.1.-). Catalysed by fatty acid synthase, bacteria type: B19861_02540.
* Octanoic acid <=> [Lipoyl-carrier protein E2]-N6-octanoyl-L-lysine. ATP + Octanoic acid + Lipoyl-carrier protein E2 <=> [Lipoyl-carrier protein E2]-N6-octanoyl-L-lysine + AMP + Diphosphate (R12429, EC 6.3.1.20). Catalysed by lipoate---protein ligase: B19861_15830.
* CoA <=> Acyl-carrier protein. CoA + Apo-[acyl-carrier protein] <=> Adenosine 3',5'-bisphosphate + Acyl-carrier protein (R01625, EC 2.7.8.7). Catalysed by holo-[acyl-carrier protein] synthase: B19861_02550.
* Hexadecanoyl-[acp] <=> Palmitoyl-CoA. Hexadecanoyl-[acp] + CoA <=> Palmitoyl-CoA + Acyl-carrier protein (R10700, EC 2.3.1.-). Catalysed by fatty acid synthase, bacteria type: B19861_02540.
* Propanoyl-CoA <=> Propanoyl phosphate. Propanoyl-CoA + Orthophosphate <=> Propanoyl phosphate + CoA (R00921, EC 2.3.1.8). Catalysed by phosphate acetyltransferase: pta.
* L-Glutamate <=> L-Glutamine. L-Glutamine + H2O <=> L-Glutamate + Ammonia (R00256, EC 6.3.5.5). Catalysed by carbamoyl-phosphate synthase large subunit: carB; carbamoyl-phosphate synthase small subunit: carA.
* L-Glutamate <=> D-Glutamate (R00260, EC 5.1.1.3). Catalysed by glutamate racemase: murI (B19861_14750).
* 2-Oxoglutarate <=> L-Glutamate. 2 L-Glutamate + NADP+ <=> L-Glutamine + 2-Oxoglutarate + NADPH + H+ (R00114, EC 1.4.1.13). Catalysed by glutamate synthase (NADPH) large chain: gltB; glutamate synthase (NADPH) small chain: B19861_08300.
* (4R)-4-Hydroxy-2-oxoglutarate <=> L-erythro-4-Hydroxyglutamate. L-erythro-4-Hydroxyglutamate + 2-Oxoglutarate <=> (4R)-4-Hydroxy-2-oxoglutarate + L-Glutamate (R05052, EC 2.6.1.1). Catalysed by aspartate aminotransferase: B19861_02430; aspartate aminotransferase: B19861_01890.
* Pyridoxine <=> Pyridoxine phosphate. ATP + Pyridoxine <=> ADP + Pyridoxine phosphate (R01909, EC 2.7.1.35). Catalysed by pyridoxine kinase: B19861_05880.
* Glycine <=> L-Threonine. L-Threonine <=> Glycine + Acetaldehyde (R00751, EC 4.1.2.48). Catalysed by threonine aldolase: B19861_05170.
* L-Aspartate <=> D-Aspartate (R00491, EC 5.1.1.13). Catalysed by aspartate racemase: B19861_13090.
* Pyruvate <=> Acetyl-CoA. Pyruvate + CoA + NAD+ <=> Acetyl-CoA + CO2 + NADH + H+ (R00209, EC 1.2.1.104). Catalysed by dihydrolipoyl dehydrogenase: B19861_11300.
* Pyruvate <=> Acetyl-CoA. Acetyl-CoA + Formate <=> CoA + Pyruvate (R00212, EC 2.3.1.54). Catalysed by formate C-acetyltransferase: pflB (B19861_12120).
* Pyruvate <=> (S)-Lactate. (S)-Lactate + NAD+ <=> Pyruvate + NADH + H+ (R00703, EC 1.1.1.27). Catalysed by L-lactate dehydrogenase: B19861_13990.
* Pyruvate <=> L-Cysteine. L-Cysteine + H2O <=> Hydrogen sulfide + Pyruvate + Ammonia (R00782, EC 4.4.1.13). Catalysed by cysteine-S-conjugate beta-lyase: B19861_04870; cysteine-S-conjugate beta-lyase: B19861_06400, B19861_14770.
* L-Cystine <=> Thiocysteine. L-Cystine + H2O <=> Pyruvate + Ammonia + Thiocysteine (R02408, EC 4.4.1.13). Catalysed by cysteine-S-conjugate beta-lyase: B19861_04870; cysteine-S-conjugate beta-lyase: B19861_06400, B19861_14770.
* L-Cysteate <=> 3-Sulfopyruvate. L-Cysteate + 2-Oxoglutarate <=> 3-Sulfopyruvate + L-Glutamate (R02433, EC 2.6.1.1). Catalysed by aspartate aminotransferase: B19861_02430; aspartate aminotransferase: B19861_01890.
* D-Alanine <=> D-Alanyl-D-alanine. ATP + 2 D-Alanine <=> ADP + Orthophosphate + D-Alanyl-D-alanine (R01150, EC 6.3.2.4). Catalysed by D-alanine-D-alanine ligase: B19861_01790.
* 3-Sulfinylpyruvate <=> 3-Sulfino-L-alanine. 3-Sulfino-L-alanine + 2-Oxoglutarate <=> 3-Sulfinylpyruvate + L-Glutamate (R02619, EC 2.6.1.1). Catalysed by aspartate aminotransferase: B19861_02430; aspartate aminotransferase: B19861_01890.
* 3-Sulfino-L-alanine <=> Hypotaurine. 3-Sulfino-L-alanine <=> Hypotaurine + CO2 (R02466, EC 4.1.1.15). Catalysed by glutamate decarboxylase: B19861_15360.
* Taurine <=> L-Cysteate. L-Cysteate <=> Taurine + CO2 (R01682, EC 4.1.1.15). Catalysed by glutamate decarboxylase: B19861_15360.
* Mercaptopyruvate <=> L-Cysteine. L-Cysteine + 2-Oxoglutarate <=> Mercaptopyruvate + Glutamate (R00896, EC 2.6.1.1). Catalysed by aspartate aminotransferase: B19861_02430; aspartate aminotransferase: B19861_01890.
* Phosphoenolpyruvate <=> Pyruvate. Nucleoside triphosphate + Pyruvate <=> NDP + Phosphoenolpyruvate (R02320, EC 2.7.1.40). Catalysed by pyruvate kinase: pyk.
* 2-Oxoglutarate <=> Succinyl-CoA. 2-Oxoglutarate + CoA + NAD+ <=> Succinyl-CoA + CO2 + NADH + H+ (R08549, EC 1.2.1.105). Catalysed by dihydrolipoyl dehydrogenase: B19861_11300.
* Mandelonitrile <=> Prunasin. Prunasin + H2O <=> Mandelonitrile + D-Glucose (R02558, EC 3.2.1.21). Catalysed by beta-glucosidase: B19861_14940, B19861_14980, B19861_18400, B19861_18630.
* Prunasin <=> Amygdalin. Prunasin + D-Glucose <=> Amygdalin + H2O (R02985, EC 3.2.1.21). Catalysed by beta-glucosidase: B19861_14940, B19861_14980, B19861_18400, B19861_18630.
* Quercetin <=> Isoquercitrin. Isoquercitrin + H2O <=> Quercetin + beta-D-Glucose (R13065, EC 3.2.1.21). Catalysed by beta-glucosidase: B19861_14940, B19861_14980, B19861_18400, B19861_18630.
* Itaconate <=> Itaconyl-CoA. ATP + Itaconate + CoA <=> ADP + Orthophosphate + Itaconyl-CoA (R02404, EC 6.2.1.5). Catalysed by succinyl-CoA synthetase alpha subunit: sucD; succinyl-CoA synthetase beta subunit: sucC.
* GTP <=> Guanosine 3'-diphosphate 5'-triphosphate. ATP + GTP <=> AMP + Guanosine 3'-diphosphate 5'-triphosphate (R00429, EC 2.7.6.5). Catalysed by GTP diphosphokinase / guanosine-3',5'-bis(diphosphate) 3'-diphosphatase: B19861_12230; GTP pyrophosphokinase: B19861_12520.
* Guanosine 3'-diphosphate 5'-triphosphate <=> Guanosine 3',5'-bis(diphosphate). Guanosine 3'-diphosphate 5'-triphosphate + H2O <=> Guanosine 3',5'-bis(diphosphate) + Orthophosphate (R03409, EC 3.6.1.11, 3.6.1.40). Catalysed by exopolyphosphatase / guanosine-5'-triphosphate,3'-diphosphate pyrophosphatase: B19861_06540.
* Guanosine 3',5'-bis(diphosphate) <=> GDP. Guanosine 3',5'-bis(diphosphate) + H2O <=> GDP + Diphosphate (R00336, EC 3.1.7.2). Catalysed by GTP diphosphokinase / guanosine-3',5'-bis(diphosphate) 3'-diphosphatase: B19861_12230.
* GDP <=> GTP. GTP + Pyruvate <=> GDP + Phosphoenolpyruvate (R00430, EC 2.7.1.40). Catalysed by pyruvate kinase: pyk.
* Guanine <=> GMP. GMP + Diphosphate <=> Guanine + 5-Phospho-alpha-D-ribose 1-diphosphate (R01229, EC 2.4.2.22, 2.4.2.8). Catalysed by hypoxanthine phosphoribosyltransferase: hpt (B19861_03930); xanthine phosphoribosyltransferase: B19861_07690.
* Xanthine <=> Xanthosine 5'-phosphate. Xanthosine 5'-phosphate + Diphosphate <=> Xanthine + 5-Phospho-alpha-D-ribose 1-diphosphate (R02142, EC 2.4.2.22, 2.4.2.8). Catalysed by hypoxanthine phosphoribosyltransferase: hpt; xanthine phosphoribosyltransferase: B19861_07690.
* dGTP <=> dGMP. dGTP + H2O <=> dGMP + Diphosphate (R01855, EC 3.6.1.-). Catalysed by XTP/dITP diphosphohydrolase: B19861_02280.
* dGTP <=> Deoxyguanosine. dGTP + H2O <=> Deoxyguanosine + Triphosphate (R01856, EC 3.1.5.1). Catalysed by dGTPase: B19861_04770.
* GTP <=> dGTP. GTP + Formate <=> dGTP + CO2 + H2O (R11633, EC 1.1.98.6). Catalysed by ribonucleoside-triphosphate reductase (formate): nrdD (B19861_15140).
* Dihydrofolate <=> Folate. Dihydrofolate + NAD+ <=> Folate + NADH + H+ (R02235, EC 1.5.1.3). Catalysed by dihydrofolate reductase: B19861_03840.
* Folate <=> Tetrahydrofolate. Tetrahydrofolate + 2 NAD+ <=> Folate + 2 NADH + 2 H+ (R00937, EC 1.5.1.3). Catalysed by dihydrofolate reductase: B19861_03840.
* Tetrahydrofolate <=> 10-Formyltetrahydrofolate. L-Methionyl-tRNA + 10-Formyltetrahydrofolate <=> Tetrahydrofolate + N-Formylmethionyl-tRNA (R03940, EC 2.1.2.9). Catalysed by methionyl-tRNA formyltransferase: fmt (B19861_05340).
* Folate <=> Tetrahydrofolate. Tetrahydrofolate + 2 NADP+ <=> Folate + 2 NADPH + 2 H+ (R00940, EC 1.5.1.3). Catalysed by dihydrofolate reductase: B19861_03840.
* Dihydrofolate <=> Folate. Dihydrofolate + NADP+ <=> Folate + NADPH + H+ (R02236, EC 1.5.1.3). Catalysed by dihydrofolate reductase: B19861_03840.
* L-Methionine <=> Methanethiol. O-Acetyl-L-homoserine + Methanethiol <=> L-Methionine + Acetate (R00651, EC 2.5.1.49). Catalysed by O-acetylhomoserine (thiol)-lyase: B19861_04060, B19861_05890.
* Adenosine <=> Adenine. Adenosine + Orthophosphate <=> Adenine + alpha-D-Ribose 1-phosphate (R01561, EC 2.4.2.1). Catalysed by purine-nucleoside/S-methyl-5'-thioadenosine phosphorylase / adenosine deaminase: B19861_02660.
* AMP <=> Adenine. AMP + Diphosphate <=> Adenine + 5-Phospho-alpha-D-ribose 1-diphosphate (R00190, EC 2.4.2.7). Catalysed by adenine phosphoribosyltransferase: B19861_08880.
* dATP <=> dADP. dATP + Pyruvate <=> dADP + Phosphoenolpyruvate (R01138, EC 2.7.1.40). Catalysed by pyruvate kinase: pyk.
* dADP <=> dAMP. ATP + dAMP <=> ADP + dADP (R01547, EC 2.7.4.3). Catalysed by adenylate kinase: B19861_03380.
* ATP <=> dATP. ATP + Formate <=> dATP + CO2 + H2O (R11634, EC 1.1.98.6). Catalysed by ribonucleoside-triphosphate reductase (formate): nrdD.
* 1-(5'-Phosphoribosyl)-5-amino-4-imidazolecarboxamide <=> 5-Amino-4-imidazolecarboxyamide. 1-(5'-Phosphoribosyl)-5-amino-4-imidazolecarboxamide + Diphosphate <=> 5-Amino-4-imidazolecarboxyamide + 5-Phospho-alpha-D-ribose 1-diphosphate (R04378, EC 2.4.2.7). Catalysed by adenine phosphoribosyltransferase: B19861_08880.
* IMP <=> Hypoxanthine. IMP + Diphosphate <=> Hypoxanthine + 5-Phospho-alpha-D-ribose 1-diphosphate (R01132, EC 2.4.2.8). Catalysed by hypoxanthine phosphoribosyltransferase: hpt.
* Dimethylallyl diphosphate <=> tRNA containing 6-isopentenyladenosine. Dimethylallyl diphosphate + tRNA adenine <=> Diphosphate + tRNA containing 6-isopentenyladenosine (R01122, EC 2.5.1.75). Catalysed by tRNA dimethylallyltransferase: miaA (B19861_12500).
* 3-Methyl-2-oxobutanoic acid <=> L-Valine. L-Valine + Pyruvate <=> 3-Methyl-2-oxobutanoic acid + L-Alanine (R01215, EC 2.6.1.66). Catalysed by alanine-synthesizing transaminase: B19861_09160.
* 2-Oxobutanoate <=> Propanoyl-CoA. 2-Oxobutanoate + CoA <=> Propanoyl-CoA + Formate (R06987, EC 2.3.1.54). Catalysed by formate C-acetyltransferase: pflB.
* alpha-D-Glucose <=> D-Fructose (R00878, EC 5.3.1.5). Catalysed by xylose isomerase: xylA (B19861_04070).
* D-Fructose <=> D-Fructose 6-phosphate. ATP + D-Fructose <=> ADP + D-Fructose 6-phosphate (R00760, EC 2.7.1.4). Catalysed by fructokinase: B19861_13180.
* D-Fructose 1-phosphate <=> Glycerone phosphate. D-Fructose 1-phosphate <=> Glycerone phosphate + D-Glyceraldehyde (R02568, EC 4.1.2.13). Catalysed by fructose-bisphosphate aldolase, class II: fbaA.
* alpha-D-Glucose <=> beta-D-Glucose (R01602, EC 5.1.3.3). Catalysed by aldose 1-epimerase: B19861_13040.
* beta-D-Glucose <=> beta-D-Glucose 6-phosphate. Polyphosphate + beta-D-Glucose <=> Polyphosphate + beta-D-Glucose 6-phosphate (R02187, EC 2.7.1.63). Catalysed by polyphosphate glucokinase: B19861_11430.
* alpha-D-Glucose <=> Dextrin. Dextrin + H2O <=> D-Glucose + Dextrin (R01791, EC 3.2.1.10). Catalysed by oligo-1,6-glucosidase: B19861_18090, B19861_18430.
* CTP <=> CMP. CTP + H2O <=> CMP + Diphosphate (R00515, EC 3.6.1.-). Catalysed by nucleoside triphosphate pyrophosphatase: B19861_16490.
* dCTP <=> dUTP. dCTP + H2O <=> dUTP + Ammonia (R02325, EC 3.5.4.13). Catalysed by dCTP deaminase: dcd (B19861_18200).
* dUDP <=> dUMP. ATP + dUMP <=> ADP + dUDP (R02098, EC 2.7.4.9). Catalysed by dTMP kinase: tmk.
* dUTP <=> UTP. UTP + Formate <=> dUTP + CO2 + H2O (R11635, EC 1.1.98.6). Catalysed by ribonucleoside-triphosphate reductase (formate): nrdD.
* CTP <=> dCTP. CTP + Formate <=> dCTP + CO2 + H2O (R11636, EC 1.1.98.6). Catalysed by ribonucleoside-triphosphate reductase (formate): nrdD.
* L-Serine <=> Dehydroalanine. L-Serine <=> Dehydroalanine + H2O (R00590, EC 4.3.1.17). Catalysed by L-serine dehydratase: B19861_07250.
* L-Serine <=> L-Cysteine. L-Serine + Hydrogen sulfide <=> L-Cysteine + H2O (R00891, EC 4.2.1.22). Catalysed by cystathionine beta-synthase: B19861_04700.
* L-Serine <=> 5,10-Methylenetetrahydromethanopterin. L-Serine + 5,6,7,8-Tetrahydromethanopterin <=> 5,10-Methylenetetrahydromethanopterin + Glycine + H2O (R09099, EC 2.1.2.1). Catalysed by glycine hydroxymethyltransferase: glyA.
* Chitobiose <=> N-Acetyl-D-glucosamine. Chitobiose + H2O <=> 2 N-Acetyl-D-glucosamine (R00022, EC 3.2.1.52). Catalysed by beta-N-acetylhexosaminidase: B19861_06460.
* Hydroxyproline <=> L-1-Pyrroline-3-hydroxy-5-carboxylate. Hydroxyproline + NAD+ <=> L-1-Pyrroline-3-hydroxy-5-carboxylate + NADH + H+ (R03291, EC 1.5.1.2). Catalysed by pyrroline-5-carboxylate reductase: proC.
* Hydroxyproline <=> L-1-Pyrroline-3-hydroxy-5-carboxylate. Hydroxyproline + NADP+ <=> L-1-Pyrroline-3-hydroxy-5-carboxylate + NADPH + H+ (R03293, EC 1.5.1.2). Catalysed by pyrroline-5-carboxylate reductase: proC.
* alpha-D-Ribose 1-phosphate <=> D-Ribose 5-phosphate (R01057, EC 5.4.2.2). Catalysed by phosphoglucomutase: pgm.
* UMP <=> UTP. UTP + H2O <=> UMP + Diphosphate (R00662, EC 3.6.1.-). Catalysed by nucleoside triphosphate pyrophosphatase: B19861_16490.
* UMP <=> Uracil. UMP + Diphosphate <=> Uracil + 5-Phospho-alpha-D-ribose 1-diphosphate (R00966, EC 2.4.2.9). Catalysed by uracil phosphoribosyltransferase: upp (B19861_01190).

The pathway described above: Metabolic pathways - Bifidobacterium adolescentis JCM 19861
KEGG pathway bfj01100
